Citrate cycle (TCA cycle) in Saccharomyces cerevisiae S288C
Subsystem of Model Exported from COBRA Toolbox (hongzhonglu/yeast_GEM_multi_omics_analysis), a genome-scale metabolic model of Saccharomyces cerevisiae S288C. It holds 17 reactions and 23 genes.

1. citrate to cis-aconitate(3-), cytoplasmic
   citrate <-> cis-aconitate + H2O  (cytoplasm)
   Genes: ACO1

2. cis-aconitate(3-) to isocitrate
   cis-aconitate + H2O <-> isocitrate  (cytoplasm)
   Genes: ACO1

3. fumarase, cytoplasmic
   fumarate + H2O <-> (S)-malate  (cytoplasm)
   Genes: FUM1

4. malate dehydrogenase, cytoplasmic
   (S)-malate + NAD <-> H+ + NADH + oxaloacetate  (cytoplasm)
   Genes: MDH2

5. malate dehydrogenase, peroxisomal
   (S)-malate + NAD <-> H+ + NADH + oxaloacetate  (cytoplasm)
   Genes: MDH3

6. citrate synthase, peroxisomal
   acetyl-CoA + H2O + oxaloacetate -> citrate + CoA + H+  (cytoplasm)
   Genes: CIT2

7. cis-aconitate(3-) to isocitrate
   cis-aconitate + H2O <-> isocitrate  (cytoplasm)
   Genes: ACO1

8. isocitrate dehydrogenase (NAD+)
   isocitrate + NAD -> 2-oxoglutarate + CO2 + NADH  (cytoplasm)
   Genes: IDH1 and IDH2

9. oxoglutarate dehydrogenase (lipoamide)
   2-oxoglutarate + H+ + lipoamide -> CO2 + S(8)-succinyldihydrolipoamide  (cytoplasm)
   Genes: (KGD2 and LPD1 and KGD1 and KGD4) or (KGD2 and LPD1 and KGD1)

10. oxoglutarate dehydrogenase (dihydrolipoamide S-succinyltransferase)
   CoA + S(8)-succinyldihydrolipoamide -> dihydrolipoamide + succinyl-CoA  (cytoplasm)
   Genes: (KGD2 and LPD1 and KGD1 and KGD4) or (KGD2 and LPD1 and KGD1)

11. succinate-CoA ligase (ADP-forming)
   ADP + phosphate + succinyl-CoA -> ATP + CoA + succinate  (cytoplasm)
   Genes: LSC2 and LSC1

12. succinate dehydrogenase (ubiquinone-6)
   succinate + ubiquinone-6 <-> fumarate + ubiquinol-6  (cytoplasm)
   Genes: (SDH4 and SDH9 and SDH3 and SDH2) or (SDH4 and SDH3 and SDH1 and SDH2) or (SHH4 and SDH9 and SDH3 and SDH2)

13. fumarase
   fumarate + H2O <-> (S)-malate  (cytoplasm)
   Genes: FUM1

14. malate dehydrogenase
   (S)-malate + NAD <-> H+ + NADH + oxaloacetate  (cytoplasm)
   Genes: MDH1

15. citrate synthase
   acetyl-CoA + H2O + oxaloacetate -> citrate + CoA + H+  (cytoplasm)
   Genes: CIT1 or CIT3

16. citrate to cis-aconitate(3-)
   citrate <-> cis-aconitate + H2O  (cytoplasm)
   Genes: ACO1

17. isocitrate dehydrogenase
   isocitrate + NADP(+) -> 2-oxoglutarate + CO2 + NADPH  (cytoplasm)
   Genes: IDP1